Valine, leucine and isoleucine degradation in Lacticaseibacillus casei
Subsystem of Lactobacillus casei A2-362 (Tjmoutinho/Lactobacillus), a genome-scale metabolic model of Lacticaseibacillus casei. It holds 13 reactions and 5 genes.
The model file names no subsystems; reactions are grouped by the subsystem or pathway that their identifiers have in BiGG, VMH, KEGG or MetaCyc, so a group may be only a fragment of its pathway.

1. 2-methylpropanoyl-CoA:enzyme N6-(dihydrolipoyl)lysine S-(2-methylpropanoyl)transferase, EC 2.3.1.168
   Dihydrolipoamide + Isobutyryl-CoA <-> CoA + S-(2-Methylpropionyl)-dihydrolipoamide  (cytosol)
   Genes: 1051653_._3_._peg_._1516

2. rxn07431, EC 1.2.4.4
   Lipoamide + 2-Methyl-1-hydroxypropyl-TPP <-> TPP + S-(2-Methylpropionyl)-dihydrolipoamide  (cytosol)
   Genes: 1051653_._3_._peg_._1517 and 1051653_._3_._peg_._1518

3. rxn07434, EC 1.2.4.4
   TPP + H+ + 3MOP -> CO2 + 2-Methyl-1-hydroxybutyl-TPP  (cytosol)
   Genes: 1051653_._3_._peg_._1517 and 1051653_._3_._peg_._1518

4. rxn07435, EC 1.2.4.4
   Lipoamide + 2-Methyl-1-hydroxybutyl-TPP <-> TPP + S-(2-Methylbutanoyl)-dihydrolipoamide-E  (cytosol)
   Genes: 1051653_._3_._peg_._1517 and 1051653_._3_._peg_._1518

5. rxn07433, EC 1.2.4.4
   Lipoamide + 3-Methyl-1-hydroxybutyl-TPP <-> TPP + S-(3-Methylbutanoyl)-dihydrolipoamide-E  (cytosol)
   Genes: 1051653_._3_._peg_._1517 and 1051653_._3_._peg_._1518

6. rxn07430, EC 1.2.4.4
   TPP + H+ + 3-Methyl-2-oxobutanoate -> CO2 + 2-Methyl-1-hydroxypropyl-TPP  (cytosol)
   Genes: 1051653_._3_._peg_._1517 and 1051653_._3_._peg_._1518

7. rxn07432, EC 1.2.4.4
   TPP + H+ + 4MOP -> CO2 + 3-Methyl-1-hydroxybutyl-TPP  (cytosol)
   Genes: 1051653_._3_._peg_._1517 and 1051653_._3_._peg_._1518

8. 3-methylbutanoyl-CoA:enzyme N6-(dihydrolipoyl)lysine S-(3-methylbutanoyl)transferase, EC 2.3.1.168
   Dihydrolipoamide + Isovaleryl-CoA <-> CoA + S-(3-Methylbutanoyl)-dihydrolipoamide-E  (cytosol)
   Genes: 1051653_._3_._peg_._1516

9. (S)-2-methylbutanoyl-CoA:enzyme N6-(dihydrolipoyl)lysine S-(2-methylbutanoyl)transferase, EC 2.3.1.168
   Dihydrolipoamide + 2-Methylbutyryl-CoA <-> CoA + S-(2-Methylbutanoyl)-dihydrolipoamide-E  (cytosol)
   Genes: 1051653_._3_._peg_._1516

10. L-Isoleucine:2-oxoglutarate aminotransferase, EC 2.6.1.42
   2-Oxoglutarate + L-Isoleucine <-> L-Glutamate + 3MOP  (cytosol)
   Genes: 1051653_._3_._peg_._2154

11. L-Valine:2-oxoglutarate aminotransferase, EC 2.6.1.42, 2.6.1.6
   2-Oxoglutarate + L-Valine <-> L-Glutamate + 3-Methyl-2-oxobutanoate  (cytosol)
   Genes: 1051653_._3_._peg_._2154

12. L-Leucine:2-oxoglutarate aminotransferase, EC 2.6.1.42, 2.6.1.6, 2.6.1.67
   2-Oxoglutarate + L-Leucine <-> L-Glutamate + 4MOP  (cytosol)
   Genes: 1051653_._3_._peg_._2154

13. acetyl-CoA:propanoyl-CoA 2-C-acetyltransferase, EC 2.3.1.16, 2.3.1.9
   Acetyl-CoA + Propionyl-CoA <-> CoA + 2-Methylacetoacetyl-CoA  (cytosol)
   Genes: 1051653_._3_._peg_._1935

Genes: 1051653_._3_._peg_._1517, 1051653_._3_._peg_._1518, 1051653_._3_._peg_._1516, 1051653_._3_._peg_._2154, 1051653_._3_._peg_._1935